A KEGG organism pathway
Organism: Streptomyces sp. RLB1-33 (Prokaryotes > Bacteria > Actinomycetota > Streptomyces)
Derived from the reference map by orthology, which does not show that the pathway is active here.

## Genes
- HEP84_26610: peptidylprolyl isomerase [K03767; EC 5.2.1.8]

Name of this pathway: Viral life cycle - HIV-1 - Streptomyces sp. RLB1-33
KEGG pathway strl03250
Class: Genetic Information Processing > Information processing in viruses
